Cardiolipin Biosynthesis CL(10:0/15:1(9Z)/22:1(11Z)/25:0) (SMP0004351, PW005149)

Organism: Saccharomyces cerevisiae
Category: Metabolite Pathway / Metabolic

Description
The biosynthesis of cardiolipin (CL) begins in the endoplasmic reticulum. Glycerone phosphate interacts with an NADPH resulting in the release of NADP and glycerol 3-phosphate. Glycerol 3-phosphate reacts with glycerol-3-phosphate O-acyltransferase resulting in the release of 1-acyl-sn-glycerol 3-phosphate (lysophosphatidic acid or LysoPA). The resulting compound reacts with an acyl-CoA via lysophosphatidate acyltransferase, resulting in the release of a phosphatidic acid (PA or 1,2-diacyl-sn-glycerol 3-phosphate). Phosphatidic acid is transported to the mitochondrial outer membrane. Once in, it gets transported into the mitochondrial inner membrane. The phosphatidic acid reacts with cytidine triphosphate through a phosphatidate cytidyltransferase resulting in the release of a CDP-diacylglycerol (CDP-DG). The resulting compound reacts with a glycerol 3-phosphate through a CDP-diacylglycerol-glycerol-3-phosphate 3-phosphatidyltransferase resulting in the release of cytidine monophosphate and phosphatidylglycerophosphate (PGP). PGP reacts with phosphatidylglycerophosphatase GEP4 resulting in the release of phosphatidylglycerol (PG). PG reacts with a CDP-DG through a cardiolipin synthase resulting in the release of CL and cytidine monophosphate. Cardiolipin remodelling begins with the removal of an acyl chain to form 1-monolysocardiolipin (1-MLCL) via the lipase Cld1p. This is followed by the enzyme Taz1p transferring an acyl chain from a phospholipid (e.g. phosphatidylcholine) to reform cardiolipin.

Proteins
Glycerol-3-phosphate O-acyltransferase 2 (GPT2, P36148); Glycerol-3-phosphate O-acyltransferase 1 (SCT1, P32784); acyl-CoA:lyso-phospholipid acyltransferase (ALE1, Q08548); Probable 1-acyl-sn-glycerol-3-phosphate acyltransferase (SLC1, P33333); Lipase 4 (TGL4, P36165); Lysophosphatidic acid:oleoyl-CoA acyltransferase 1 (LOA1, Q06508); Lipase 5 (TGL5, Q12043); CDP-diacylglycerol--glycerol-3-phosphate 3-phosphatidyltransferase (PGS1, P25578); Phosphatidate cytidylyltransferase, mitochondrial (TAM41, P53230); Phosphatidylglycerophosphatase GEP4, mitochondrial (GEP4, P38812); Protein UPS1, mitochondrial (UPS1, Q05776); Mitochondrial distribution and morphology protein 34 (MDM34, P53083); Phosphatidate cytidylyltransferase (CDS1, P38221); Mitochondrial distribution and morphology protein 35 (MDM35, O60200); Maintenance of mitochondrial morphology protein 1 (MMM1, P41800); Mitochondrial distribution and morphology protein 10 (MDM10, P18409); Mitochondrial distribution and morphology protein 12 (MDM12, Q92328); Cardiolipin synthase (CMP-forming) (CRD1, Q07560); lipase Cldp1 (CENPK1137D_3078, N1P9W4); transacylase Taz1p (CENPK1137D_1833, N1NWI7)

Metabolites
(2E)-Hexadecenoyl-CoA; 1-MLCL(0:0/16:0/16:0/16:0); 1-palmitoylglycerol 3-phosphate; 2-MLCL(16:0/16:0/16:0/0:0); CDP-DG(10:0/15:1(9Z)); CDP-DG(16:0/16:0); CL(10:0/15:1(9Z)/22:1(11Z)/25:0); Coenzyme A; Cytidine monophosphate; Cytidine triphosphate; Glycerol 3-phosphate; Glycerone phosphate; Hydrogen Ion; NADP; NADPH; PA(10:0/15:1(9Z)); PG(16:0/16:0); PGP(16:0/16:0); Palmityl-CoA; Phosphate; Pyrophosphate; Water

Reactions
1. Hydrogen Ion + Glycerone phosphate + NADPH => NADP + Glycerol 3-phosphate
2. (2E)-Hexadecenoyl-CoA + Glycerol 3-phosphate => Coenzyme A + 1-palmitoylglycerol 3-phosphate; enzyme: Glycerol-3-phosphate O-acyltransferase (GPT2, SCT1)
3. Palmityl-CoA + 1-palmitoylglycerol 3-phosphate => Coenzyme A + PA(10:0/15:1(9Z)); enzyme: oleoyl-CoA: lysophosphatidate acyltransferase (LOA1, ALE1, TGL4, SLC1, TGL5)
4. Transport: PA(10:0/15:1(9Z)) [Endoplasmic Reticulum] => PA(10:0/15:1(9Z)) [Mitochondrial Outer Membrane]; transporter: ERMES COMPLEX (MMM1, MDM12, MDM10, MDM34)
5. Transport: PA(10:0/15:1(9Z)) [Mitochondrial Outer Membrane] => PA(10:0/15:1(9Z)) [Inner Membrane]; transporter: Ups1/Mdm35p heterodimer (UPS1, MDM35)
6. Cytidine triphosphate + PA(10:0/15:1(9Z)) + Hydrogen Ion => Pyrophosphate + CDP-DG(10:0/15:1(9Z)); enzyme: Phosphatidate cytidylyltransferase (CDS1, TAM41); EC 2.7.7.41
7. Glycerol 3-phosphate + CDP-DG(10:0/15:1(9Z)) => Cytidine monophosphate + PGP(16:0/16:0) + Hydrogen Ion; enzyme: CDP-diacylglycerol--glycerol-3-phosphate 3-phosphatidyltransferase (PGS1); EC 2.7.8.5
8. Water + PGP(16:0/16:0) => PG(16:0/16:0) + Phosphate; enzyme: Phosphatidylglycerophosphatase GEP4, mitochondrial (GEP4); EC 3.1.3.27
9. PG(16:0/16:0) + CDP-DG(16:0/16:0) => Cytidine monophosphate + Hydrogen Ion + CL(10:0/15:1(9Z)/22:1(11Z)/25:0); enzyme: Cardiolipin synthase (CMP-forming) (CRD1); EC 2.7.8.41
10. CL(10:0/15:1(9Z)/22:1(11Z)/25:0) => CL(10:0/15:1(9Z)/22:1(11Z)/25:0) (the change is not specified)
11. CL(10:0/15:1(9Z)/22:1(11Z)/25:0) => 1-MLCL(0:0/16:0/16:0/16:0); enzyme: lipase Cldp1 (CENPK1137D_3078)
12. 1-MLCL(0:0/16:0/16:0/16:0) => 2-MLCL(16:0/16:0/16:0/0:0)
13. 2-MLCL(16:0/16:0/16:0/0:0) => 2-MLCL(16:0/16:0/16:0/0:0) (the change is not specified)
14. 2-MLCL(16:0/16:0/16:0/0:0) => CL(10:0/15:1(9Z)/22:1(11Z)/25:0); enzyme: transacylase Taz1p (CENPK1137D_1833)

References
PMID 8196651, PMID 7961476, PMID 15210723, PMID 7476212, PMID 8789261, PMID 9169874, PMID 11544256, PMID 8196765, PMID 24374639, PMID 7608137, PMID 1332308, PMID 8972579, PMID 8203164